511145.12.PATRIC.KEGGprot.bhi (csbl/cdifficile_diet_interactions): Biosynthesis of unsaturated fatty acids
Organism: an organism or community that the file does not name
3 reactions and 10 genes.
The model file names no subsystems; reactions are grouped by the subsystem or pathway that their identifiers have in BiGG, VMH, KEGG or MetaCyc, so a group may be only a fragment of its pathway.
Identifiers like pej:FYC62_16420 are KEGG genes, often of other species, which seem to stand in for this genome's matching genes.

reaction | equation | compartment | EC | gene rule | PMID
rxn07573 | 3-Oxostearoyl-CoA + NADPH + H+ ⇌ 3-Hydroxystearoyl-CoA + NADP | cytosol | 1.1.1.- | pej:FYC62_16420 or mfun:GXM21_03100 or ttk:TST_0723 or abas:ACPOL_1082 or dwd:DSCW_59070 or eco:b1093 or boh:AKI39_12260 or cfon:HZU75_13585 | -
rxn07725 | (6Z,9Z,12Z,15Z,18Z,21Z)-3-Hydroxytetracosahexa-6,9,12,15,18,21- enoyl-CoA ⇌ (2E,6Z,9Z,12Z,15Z,18Z,21Z)-Tetracosahepta-2,6,9,12,15,18,21-enoyl- CoA + H2O | cytosol | 4.2.1.- | eco:b3846 or eco:b2341 | -
rxn07741 | (6Z,9Z,12Z,15Z,18Z)-3-Hydroxytetracosapenta-6,9,12,15,18-enoyl-CoA ⇌ (2E,6Z,9Z,12Z,15Z,18Z)-Tetracosahexa-2,6,9,12,15,18-enoyl-CoA + H2O | cytosol | 4.2.1.- | eco:b3846 or eco:b2341 | -

Genes: pej:FYC62_16420, mfun:GXM21_03100, ttk:TST_0723, abas:ACPOL_1082, dwd:DSCW_59070, eco:b1093, boh:AKI39_12260, cfon:HZU75_13585, eco:b3846, eco:b2341